Cardiolipin synthase (CRLS1, UniProt Q9UJA2) (part 61 of 108)

Organism: Homo sapiens

Reactions catalysed:
PG(i-12:0/i-15:0) + CDP-DG(a-21:0/i-17:0) => CL(i-12:0/i-15:0/a-21:0/i-17:0) + Cytidine monophosphate
PG(i-12:0/i-15:0) + CDP-DG(a-21:0/i-18:0) => CL(i-12:0/i-15:0/a-21:0/i-18:0) + Cytidine monophosphate
PG(i-12:0/i-15:0) + CDP-DG(a-21:0/i-19:0) => CL(i-12:0/i-15:0/a-21:0/i-19:0) + Cytidine monophosphate
PG(i-12:0/i-15:0) + CDP-DG(a-21:0/i-20:0) => CL(i-12:0/i-15:0/a-21:0/i-20:0) + Cytidine monophosphate
PG(i-12:0/i-15:0) + CDP-DG(a-21:0/i-21:0) => CL(i-12:0/i-15:0/a-21:0/i-21:0) + Cytidine monophosphate
PG(i-12:0/i-15:0) + CDP-DG(a-21:0/i-22:0) => CL(i-12:0/i-15:0/a-21:0/i-22:0) + Cytidine monophosphate
PG(i-12:0/i-15:0) + CDP-DG(a-21:0/i-24:0) => CL(i-12:0/i-15:0/a-21:0/i-24:0) + Cytidine monophosphate
PG(i-12:0/i-15:0) + CDP-DG(a-25:0/18:2(9Z,11Z)) => CL(i-12:0/i-15:0/a-25:0/18:2(9Z,11Z)) + Cytidine monophosphate
PG(i-12:0/i-15:0) + CDP-DG(a-25:0/a-13:0) => CL(i-12:0/i-15:0/a-25:0/a-13:0) + Cytidine monophosphate
PG(i-12:0/i-15:0) + CDP-DG(a-25:0/a-15:0) => CL(i-12:0/i-15:0/a-25:0/a-15:0) + Cytidine monophosphate
PG(i-12:0/i-15:0) + CDP-DG(a-25:0/a-17:0) => CL(i-12:0/i-15:0/a-25:0/a-17:0) + Cytidine monophosphate
PG(i-12:0/i-15:0) + CDP-DG(a-25:0/a-21:0) => CL(i-12:0/i-15:0/a-25:0/a-21:0) + Cytidine monophosphate
PG(i-12:0/i-15:0) + CDP-DG(a-25:0/a-25:0) => CL(i-12:0/i-15:0/a-25:0/a-25:0) + Cytidine monophosphate
PG(i-12:0/i-15:0) + CDP-DG(a-25:0/i-12:0) => CL(i-12:0/i-15:0/a-25:0/i-12:0) + Cytidine monophosphate
PG(i-12:0/i-15:0) + CDP-DG(a-25:0/i-13:0) => CL(i-12:0/i-15:0/a-25:0/i-13:0) + Cytidine monophosphate
PG(i-12:0/i-15:0) + CDP-DG(a-25:0/i-14:0) => CL(i-12:0/i-15:0/a-25:0/i-14:0) + Cytidine monophosphate
PG(i-12:0/i-15:0) + CDP-DG(a-25:0/i-15:0) => CL(i-12:0/i-15:0/a-25:0/i-15:0) + Cytidine monophosphate
PG(i-12:0/i-15:0) + CDP-DG(a-25:0/i-16:0) => CL(i-12:0/i-15:0/a-25:0/i-16:0) + Cytidine monophosphate
PG(i-12:0/i-15:0) + CDP-DG(a-25:0/i-17:0) => CL(i-12:0/i-15:0/a-25:0/i-17:0) + Cytidine monophosphate
PG(i-12:0/i-15:0) + CDP-DG(a-25:0/i-18:0) => CL(i-12:0/i-15:0/a-25:0/i-18:0) + Cytidine monophosphate
PG(i-12:0/i-15:0) + CDP-DG(a-25:0/i-19:0) => CL(i-12:0/i-15:0/a-25:0/i-19:0) + Cytidine monophosphate
PG(i-12:0/i-15:0) + CDP-DG(a-25:0/i-20:0) => CL(i-12:0/i-15:0/a-25:0/i-20:0) + Cytidine monophosphate
PG(i-12:0/i-15:0) + CDP-DG(a-25:0/i-21:0) => CL(i-12:0/i-15:0/a-25:0/i-21:0) + Cytidine monophosphate
PG(i-12:0/i-15:0) + CDP-DG(a-25:0/i-22:0) => CL(i-12:0/i-15:0/a-25:0/i-22:0) + Cytidine monophosphate
PG(i-12:0/i-15:0) + CDP-DG(a-25:0/i-24:0) => CL(i-12:0/i-15:0/a-25:0/i-24:0) + Cytidine monophosphate
PG(i-12:0/i-15:0) + CDP-DG(i-12:0/18:2(9Z,11Z)) => CL(i-12:0/i-15:0/i-12:0/18:2(9Z,11Z)) + Cytidine monophosphate
PG(i-12:0/i-15:0) + CDP-DG(i-12:0/a-13:0) => CL(i-12:0/i-15:0/i-12:0/a-13:0) + Cytidine monophosphate
PG(i-12:0/i-15:0) + CDP-DG(i-12:0/a-15:0) => CL(i-12:0/i-15:0/i-12:0/a-15:0) + Cytidine monophosphate
PG(i-12:0/i-15:0) + CDP-DG(i-12:0/a-17:0) => CL(i-12:0/i-15:0/i-12:0/a-17:0) + Cytidine monophosphate
PG(i-12:0/i-15:0) + CDP-DG(i-12:0/a-21:0) => CL(i-12:0/i-15:0/i-12:0/a-21:0) + Cytidine monophosphate
PG(i-12:0/i-15:0) + CDP-DG(i-12:0/a-25:0) => CL(i-12:0/i-15:0/i-12:0/a-25:0) + Cytidine monophosphate
PG(i-12:0/i-15:0) + CDP-DG(i-12:0/i-12:0) => CL(i-12:0/i-15:0/i-12:0/i-12:0) + Cytidine monophosphate
PG(i-12:0/i-15:0) + CDP-DG(i-12:0/i-13:0) => CL(i-12:0/i-15:0/i-12:0/i-13:0) + Cytidine monophosphate
PG(i-12:0/i-15:0) + CDP-DG(i-12:0/i-14:0) => CL(i-12:0/i-15:0/i-12:0/i-14:0) + Cytidine monophosphate
PG(i-12:0/i-15:0) + CDP-DG(i-12:0/i-15:0) => CL(i-12:0/i-15:0/i-12:0/i-15:0) + Cytidine monophosphate
PG(i-12:0/i-15:0) + CDP-DG(i-12:0/i-16:0) => CL(i-12:0/i-15:0/i-12:0/i-16:0) + Cytidine monophosphate
PG(i-12:0/i-15:0) + CDP-DG(i-12:0/i-17:0) => CL(i-12:0/i-15:0/i-12:0/i-17:0) + Cytidine monophosphate
PG(i-12:0/i-15:0) + CDP-DG(i-12:0/i-18:0) => CL(i-12:0/i-15:0/i-12:0/i-18:0) + Cytidine monophosphate
PG(i-12:0/i-15:0) + CDP-DG(i-12:0/i-19:0) => CL(i-12:0/i-15:0/i-12:0/i-19:0) + Cytidine monophosphate
PG(i-12:0/i-15:0) + CDP-DG(i-12:0/i-20:0) => CL(i-12:0/i-15:0/i-12:0/i-20:0) + Cytidine monophosphate
PG(i-12:0/i-15:0) + CDP-DG(i-12:0/i-21:0) => CL(i-12:0/i-15:0/i-12:0/i-21:0) + Cytidine monophosphate
PG(i-12:0/i-15:0) + CDP-DG(i-12:0/i-22:0) => CL(i-12:0/i-15:0/i-12:0/i-22:0) + Cytidine monophosphate
PG(i-12:0/i-15:0) + CDP-DG(i-12:0/i-24:0) => CL(i-12:0/i-15:0/i-12:0/i-24:0) + Cytidine monophosphate
PG(i-12:0/i-15:0) + CDP-DG(i-13:0/18:2(9Z,11Z)) => CL(i-12:0/i-15:0/i-13:0/18:2(9Z,11Z)) + Cytidine monophosphate
PG(i-12:0/i-15:0) + CDP-DG(i-13:0/a-13:0) => CL(i-12:0/i-15:0/i-13:0/a-13:0) + Cytidine monophosphate
PG(i-12:0/i-15:0) + CDP-DG(i-13:0/a-15:0) => CL(i-12:0/i-15:0/i-13:0/a-15:0) + Cytidine monophosphate
PG(i-12:0/i-15:0) + CDP-DG(i-13:0/a-17:0) => CL(i-12:0/i-15:0/i-13:0/a-17:0) + Cytidine monophosphate
PG(i-12:0/i-15:0) + CDP-DG(i-13:0/a-21:0) => CL(i-12:0/i-15:0/i-13:0/a-21:0) + Cytidine monophosphate
PG(i-12:0/i-15:0) + CDP-DG(i-13:0/a-25:0) => CL(i-12:0/i-15:0/i-13:0/a-25:0) + Cytidine monophosphate
PG(i-12:0/i-15:0) + CDP-DG(i-13:0/i-12:0) => CL(i-12:0/i-15:0/i-13:0/i-12:0) + Cytidine monophosphate
PG(i-12:0/i-15:0) + CDP-DG(i-13:0/i-13:0) => CL(i-12:0/i-15:0/i-13:0/i-13:0) + Cytidine monophosphate
PG(i-12:0/i-15:0) + CDP-DG(i-13:0/i-14:0) => CL(i-12:0/i-15:0/i-13:0/i-14:0) + Cytidine monophosphate
PG(i-12:0/i-15:0) + CDP-DG(i-13:0/i-15:0) => CL(i-12:0/i-15:0/i-13:0/i-15:0) + Cytidine monophosphate
PG(i-12:0/i-15:0) + CDP-DG(i-13:0/i-16:0) => CL(i-12:0/i-15:0/i-13:0/i-16:0) + Cytidine monophosphate
PG(i-12:0/i-15:0) + CDP-DG(i-13:0/i-17:0) => CL(i-12:0/i-15:0/i-13:0/i-17:0) + Cytidine monophosphate
PG(i-12:0/i-15:0) + CDP-DG(i-13:0/i-18:0) => CL(i-12:0/i-15:0/i-13:0/i-18:0) + Cytidine monophosphate
PG(i-12:0/i-15:0) + CDP-DG(i-13:0/i-19:0) => CL(i-12:0/i-15:0/i-13:0/i-19:0) + Cytidine monophosphate
PG(i-12:0/i-15:0) + CDP-DG(i-13:0/i-20:0) => CL(i-12:0/i-15:0/i-13:0/i-20:0) + Cytidine monophosphate
PG(i-12:0/i-15:0) + CDP-DG(i-13:0/i-21:0) => CL(i-12:0/i-15:0/i-13:0/i-21:0) + Cytidine monophosphate
PG(i-12:0/i-15:0) + CDP-DG(i-13:0/i-22:0) => CL(i-12:0/i-15:0/i-13:0/i-22:0) + Cytidine monophosphate
PG(i-12:0/i-15:0) + CDP-DG(i-13:0/i-24:0) => CL(i-12:0/i-15:0/i-13:0/i-24:0) + Cytidine monophosphate
PG(i-12:0/i-15:0) + CDP-DG(i-14:0/18:2(9Z,11Z)) => CL(i-12:0/i-15:0/i-14:0/18:2(9Z,11Z)) + Cytidine monophosphate
PG(i-12:0/i-15:0) + CDP-DG(i-14:0/a-13:0) => CL(i-12:0/i-15:0/i-14:0/a-13:0) + Cytidine monophosphate
PG(i-12:0/i-15:0) + CDP-DG(i-14:0/a-15:0) => CL(i-12:0/i-15:0/i-14:0/a-15:0) + Cytidine monophosphate
PG(i-12:0/i-15:0) + CDP-DG(i-14:0/a-17:0) => CL(i-12:0/i-15:0/i-14:0/a-17:0) + Cytidine monophosphate
PG(i-12:0/i-15:0) + CDP-DG(i-14:0/a-21:0) => CL(i-12:0/i-15:0/i-14:0/a-21:0) + Cytidine monophosphate
PG(i-12:0/i-15:0) + CDP-DG(i-14:0/a-25:0) => CL(i-12:0/i-15:0/i-14:0/a-25:0) + Cytidine monophosphate
PG(i-12:0/i-15:0) + CDP-DG(i-14:0/i-12:0) => CL(i-12:0/i-15:0/i-14:0/i-12:0) + Cytidine monophosphate
PG(i-12:0/i-15:0) + CDP-DG(i-14:0/i-13:0) => CL(i-12:0/i-15:0/i-14:0/i-13:0) + Cytidine monophosphate
PG(i-12:0/i-15:0) + CDP-DG(i-14:0/i-14:0) => CL(i-12:0/i-15:0/i-14:0/i-14:0) + Cytidine monophosphate
PG(i-12:0/i-15:0) + CDP-DG(i-14:0/i-15:0) => CL(i-12:0/i-15:0/i-14:0/i-15:0) + Cytidine monophosphate
PG(i-12:0/i-15:0) + CDP-DG(i-14:0/i-16:0) => CL(i-12:0/i-15:0/i-14:0/i-16:0) + Cytidine monophosphate
PG(i-12:0/i-15:0) + CDP-DG(i-14:0/i-17:0) => CL(i-12:0/i-15:0/i-14:0/i-17:0) + Cytidine monophosphate
PG(i-12:0/i-15:0) + CDP-DG(i-14:0/i-18:0) => CL(i-12:0/i-15:0/i-14:0/i-18:0) + Cytidine monophosphate
PG(i-12:0/i-15:0) + CDP-DG(i-14:0/i-19:0) => CL(i-12:0/i-15:0/i-14:0/i-19:0) + Cytidine monophosphate
PG(i-12:0/i-15:0) + CDP-DG(i-14:0/i-20:0) => CL(i-12:0/i-15:0/i-14:0/i-20:0) + Cytidine monophosphate
PG(i-12:0/i-15:0) + CDP-DG(i-14:0/i-21:0) => CL(i-12:0/i-15:0/i-14:0/i-21:0) + Cytidine monophosphate
PG(i-12:0/i-15:0) + CDP-DG(i-14:0/i-22:0) => CL(i-12:0/i-15:0/i-14:0/i-22:0) + Cytidine monophosphate
PG(i-12:0/i-15:0) + CDP-DG(i-14:0/i-24:0) => CL(i-12:0/i-15:0/i-14:0/i-24:0) + Cytidine monophosphate
PG(i-12:0/i-15:0) + CDP-DG(i-15:0/18:2(9Z,11Z)) => CL(i-12:0/i-15:0/i-15:0/18:2(9Z,11Z)) + Cytidine monophosphate
PG(i-12:0/i-15:0) + CDP-DG(i-15:0/a-13:0) => CL(i-12:0/i-15:0/i-15:0/a-13:0) + Cytidine monophosphate
PG(i-12:0/i-15:0) + CDP-DG(i-15:0/a-15:0) => CL(i-12:0/i-15:0/i-15:0/a-15:0) + Cytidine monophosphate
PG(i-12:0/i-15:0) + CDP-DG(i-15:0/a-17:0) => CL(i-12:0/i-15:0/i-15:0/a-17:0) + Cytidine monophosphate
PG(i-12:0/i-15:0) + CDP-DG(i-15:0/a-21:0) => CL(i-12:0/i-15:0/i-15:0/a-21:0) + Cytidine monophosphate
PG(i-12:0/i-15:0) + CDP-DG(i-15:0/a-25:0) => CL(i-12:0/i-15:0/i-15:0/a-25:0) + Cytidine monophosphate
PG(i-12:0/i-15:0) + CDP-DG(i-15:0/i-12:0) => CL(i-12:0/i-15:0/i-15:0/i-12:0) + Cytidine monophosphate
PG(i-12:0/i-15:0) + CDP-DG(i-15:0/i-13:0) => CL(i-12:0/i-15:0/i-15:0/i-13:0) + Cytidine monophosphate
PG(i-12:0/i-15:0) + CDP-DG(i-15:0/i-14:0) => CL(i-12:0/i-15:0/i-15:0/i-14:0) + Cytidine monophosphate
PG(i-12:0/i-15:0) + CDP-DG(i-15:0/i-15:0) => CL(i-12:0/i-15:0/i-15:0/i-15:0) + Cytidine monophosphate
PG(i-12:0/i-15:0) + CDP-DG(i-15:0/i-16:0) => CL(i-12:0/i-15:0/i-15:0/i-16:0) + Cytidine monophosphate
PG(i-12:0/i-15:0) + CDP-DG(i-15:0/i-17:0) => CL(i-12:0/i-15:0/i-15:0/i-17:0) + Cytidine monophosphate
PG(i-12:0/i-15:0) + CDP-DG(i-15:0/i-18:0) => CL(i-12:0/i-15:0/i-15:0/i-18:0) + Cytidine monophosphate
PG(i-12:0/i-15:0) + CDP-DG(i-15:0/i-19:0) => CL(i-12:0/i-15:0/i-15:0/i-19:0) + Cytidine monophosphate
PG(i-12:0/i-15:0) + CDP-DG(i-15:0/i-20:0) => CL(i-12:0/i-15:0/i-15:0/i-20:0) + Cytidine monophosphate
PG(i-12:0/i-15:0) + CDP-DG(i-15:0/i-21:0) => CL(i-12:0/i-15:0/i-15:0/i-21:0) + Cytidine monophosphate
PG(i-12:0/i-15:0) + CDP-DG(i-15:0/i-22:0) => CL(i-12:0/i-15:0/i-15:0/i-22:0) + Cytidine monophosphate
PG(i-12:0/i-15:0) + CDP-DG(i-15:0/i-24:0) => CL(i-12:0/i-15:0/i-15:0/i-24:0) + Cytidine monophosphate
PG(i-12:0/i-15:0) + CDP-DG(i-16:0/18:2(9Z,11Z)) => CL(i-12:0/i-15:0/i-16:0/18:2(9Z,11Z)) + Cytidine monophosphate
PG(i-12:0/i-15:0) + CDP-DG(i-16:0/a-13:0) => CL(i-12:0/i-15:0/i-16:0/a-13:0) + Cytidine monophosphate
PG(i-12:0/i-15:0) + CDP-DG(i-16:0/a-15:0) => CL(i-12:0/i-15:0/i-16:0/a-15:0) + Cytidine monophosphate
PG(i-12:0/i-15:0) + CDP-DG(i-16:0/a-17:0) => CL(i-12:0/i-15:0/i-16:0/a-17:0) + Cytidine monophosphate
PG(i-12:0/i-15:0) + CDP-DG(i-16:0/a-21:0) => CL(i-12:0/i-15:0/i-16:0/a-21:0) + Cytidine monophosphate
PG(i-12:0/i-15:0) + CDP-DG(i-16:0/a-25:0) => CL(i-12:0/i-15:0/i-16:0/a-25:0) + Cytidine monophosphate
PG(i-12:0/i-15:0) + CDP-DG(i-16:0/i-12:0) => CL(i-12:0/i-15:0/i-16:0/i-12:0) + Cytidine monophosphate
PG(i-12:0/i-15:0) + CDP-DG(i-16:0/i-13:0) => CL(i-12:0/i-15:0/i-16:0/i-13:0) + Cytidine monophosphate
PG(i-12:0/i-15:0) + CDP-DG(i-16:0/i-14:0) => CL(i-12:0/i-15:0/i-16:0/i-14:0) + Cytidine monophosphate
PG(i-12:0/i-15:0) + CDP-DG(i-16:0/i-15:0) => CL(i-12:0/i-15:0/i-16:0/i-15:0) + Cytidine monophosphate
PG(i-12:0/i-15:0) + CDP-DG(i-16:0/i-16:0) => CL(i-12:0/i-15:0/i-16:0/i-16:0) + Cytidine monophosphate
PG(i-12:0/i-15:0) + CDP-DG(i-16:0/i-17:0) => CL(i-12:0/i-15:0/i-16:0/i-17:0) + Cytidine monophosphate
PG(i-12:0/i-15:0) + CDP-DG(i-16:0/i-18:0) => CL(i-12:0/i-15:0/i-16:0/i-18:0) + Cytidine monophosphate
PG(i-12:0/i-15:0) + CDP-DG(i-16:0/i-19:0) => CL(i-12:0/i-15:0/i-16:0/i-19:0) + Cytidine monophosphate
PG(i-12:0/i-15:0) + CDP-DG(i-16:0/i-20:0) => CL(i-12:0/i-15:0/i-16:0/i-20:0) + Cytidine monophosphate
PG(i-12:0/i-15:0) + CDP-DG(i-16:0/i-21:0) => CL(i-12:0/i-15:0/i-16:0/i-21:0) + Cytidine monophosphate
PG(i-12:0/i-15:0) + CDP-DG(i-16:0/i-22:0) => CL(i-12:0/i-15:0/i-16:0/i-22:0) + Cytidine monophosphate
PG(i-12:0/i-15:0) + CDP-DG(i-16:0/i-24:0) => CL(i-12:0/i-15:0/i-16:0/i-24:0) + Cytidine monophosphate
PG(i-12:0/i-15:0) + CDP-DG(i-17:0/18:2(9Z,11Z)) => CL(i-12:0/i-15:0/i-17:0/18:2(9Z,11Z)) + Cytidine monophosphate
PG(i-12:0/i-15:0) + CDP-DG(i-17:0/a-13:0) => CL(i-12:0/i-15:0/i-17:0/a-13:0) + Cytidine monophosphate
PG(i-12:0/i-15:0) + CDP-DG(i-17:0/a-15:0) => CL(i-12:0/i-15:0/i-17:0/a-15:0) + Cytidine monophosphate
PG(i-12:0/i-15:0) + CDP-DG(i-17:0/a-17:0) => CL(i-12:0/i-15:0/i-17:0/a-17:0) + Cytidine monophosphate
PG(i-12:0/i-15:0) + CDP-DG(i-17:0/a-21:0) => CL(i-12:0/i-15:0/i-17:0/a-21:0) + Cytidine monophosphate
PG(i-12:0/i-15:0) + CDP-DG(i-17:0/a-25:0) => CL(i-12:0/i-15:0/i-17:0/a-25:0) + Cytidine monophosphate
PG(i-12:0/i-15:0) + CDP-DG(i-17:0/i-12:0) => CL(i-12:0/i-15:0/i-17:0/i-12:0) + Cytidine monophosphate
PG(i-12:0/i-15:0) + CDP-DG(i-17:0/i-13:0) => CL(i-12:0/i-15:0/i-17:0/i-13:0) + Cytidine monophosphate
PG(i-12:0/i-15:0) + CDP-DG(i-17:0/i-14:0) => CL(i-12:0/i-15:0/i-17:0/i-14:0) + Cytidine monophosphate
PG(i-12:0/i-15:0) + CDP-DG(i-17:0/i-15:0) => CL(i-12:0/i-15:0/i-17:0/i-15:0) + Cytidine monophosphate
PG(i-12:0/i-15:0) + CDP-DG(i-17:0/i-16:0) => CL(i-12:0/i-15:0/i-17:0/i-16:0) + Cytidine monophosphate
PG(i-12:0/i-15:0) + CDP-DG(i-17:0/i-17:0) => CL(i-12:0/i-15:0/i-17:0/i-17:0) + Cytidine monophosphate
PG(i-12:0/i-15:0) + CDP-DG(i-17:0/i-18:0) => CL(i-12:0/i-15:0/i-17:0/i-18:0) + Cytidine monophosphate
PG(i-12:0/i-15:0) + CDP-DG(i-17:0/i-19:0) => CL(i-12:0/i-15:0/i-17:0/i-19:0) + Cytidine monophosphate
PG(i-12:0/i-15:0) + CDP-DG(i-17:0/i-20:0) => CL(i-12:0/i-15:0/i-17:0/i-20:0) + Cytidine monophosphate
PG(i-12:0/i-15:0) + CDP-DG(i-17:0/i-21:0) => CL(i-12:0/i-15:0/i-17:0/i-21:0) + Cytidine monophosphate
PG(i-12:0/i-15:0) + CDP-DG(i-17:0/i-22:0) => CL(i-12:0/i-15:0/i-17:0/i-22:0) + Cytidine monophosphate
PG(i-12:0/i-15:0) + CDP-DG(i-17:0/i-24:0) => CL(i-12:0/i-15:0/i-17:0/i-24:0) + Cytidine monophosphate
PG(i-12:0/i-15:0) + CDP-DG(i-18:0/18:2(9Z,11Z)) => CL(i-12:0/i-15:0/i-18:0/18:2(9Z,11Z)) + Cytidine monophosphate
PG(i-12:0/i-15:0) + CDP-DG(i-18:0/a-13:0) => CL(i-12:0/i-15:0/i-18:0/a-13:0) + Cytidine monophosphate
PG(i-12:0/i-15:0) + CDP-DG(i-18:0/a-15:0) => CL(i-12:0/i-15:0/i-18:0/a-15:0) + Cytidine monophosphate
PG(i-12:0/i-15:0) + CDP-DG(i-18:0/a-17:0) => CL(i-12:0/i-15:0/i-18:0/a-17:0) + Cytidine monophosphate
PG(i-12:0/i-15:0) + CDP-DG(i-18:0/a-21:0) => CL(i-12:0/i-15:0/i-18:0/a-21:0) + Cytidine monophosphate
PG(i-12:0/i-15:0) + CDP-DG(i-18:0/a-25:0) => CL(i-12:0/i-15:0/i-18:0/a-25:0) + Cytidine monophosphate
PG(i-12:0/i-15:0) + CDP-DG(i-18:0/i-12:0) => CL(i-12:0/i-15:0/i-18:0/i-12:0) + Cytidine monophosphate
PG(i-12:0/i-15:0) + CDP-DG(i-18:0/i-13:0) => CL(i-12:0/i-15:0/i-18:0/i-13:0) + Cytidine monophosphate
PG(i-12:0/i-15:0) + CDP-DG(i-18:0/i-14:0) => CL(i-12:0/i-15:0/i-18:0/i-14:0) + Cytidine monophosphate
PG(i-12:0/i-15:0) + CDP-DG(i-18:0/i-15:0) => CL(i-12:0/i-15:0/i-18:0/i-15:0) + Cytidine monophosphate
PG(i-12:0/i-15:0) + CDP-DG(i-18:0/i-16:0) => CL(i-12:0/i-15:0/i-18:0/i-16:0) + Cytidine monophosphate
PG(i-12:0/i-15:0) + CDP-DG(i-18:0/i-17:0) => CL(i-12:0/i-15:0/i-18:0/i-17:0) + Cytidine monophosphate
PG(i-12:0/i-15:0) + CDP-DG(i-18:0/i-18:0) => CL(i-12:0/i-15:0/i-18:0/i-18:0) + Cytidine monophosphate
PG(i-12:0/i-15:0) + CDP-DG(i-18:0/i-19:0) => CL(i-12:0/i-15:0/i-18:0/i-19:0) + Cytidine monophosphate
PG(i-12:0/i-15:0) + CDP-DG(i-18:0/i-20:0) => CL(i-12:0/i-15:0/i-18:0/i-20:0) + Cytidine monophosphate
PG(i-12:0/i-15:0) + CDP-DG(i-18:0/i-21:0) => CL(i-12:0/i-15:0/i-18:0/i-21:0) + Cytidine monophosphate
PG(i-12:0/i-15:0) + CDP-DG(i-18:0/i-22:0) => CL(i-12:0/i-15:0/i-18:0/i-22:0) + Cytidine monophosphate
PG(i-12:0/i-15:0) + CDP-DG(i-19:0/18:2(9Z,11Z)) => CL(i-12:0/i-15:0/i-19:0/18:2(9Z,11Z)) + Cytidine monophosphate
PG(i-12:0/i-15:0) + CDP-DG(i-19:0/a-13:0) => CL(i-12:0/i-15:0/i-19:0/a-13:0) + Cytidine monophosphate
PG(i-12:0/i-15:0) + CDP-DG(i-19:0/a-15:0) => CL(i-12:0/i-15:0/i-19:0/a-15:0) + Cytidine monophosphate
PG(i-12:0/i-15:0) + CDP-DG(i-19:0/a-17:0) => CL(i-12:0/i-15:0/i-19:0/a-17:0) + Cytidine monophosphate
PG(i-12:0/i-15:0) + CDP-DG(i-19:0/a-21:0) => CL(i-12:0/i-15:0/i-19:0/a-21:0) + Cytidine monophosphate
PG(i-12:0/i-15:0) + CDP-DG(i-19:0/a-25:0) => CL(i-12:0/i-15:0/i-19:0/a-25:0) + Cytidine monophosphate
PG(i-12:0/i-15:0) + CDP-DG(i-19:0/i-12:0) => CL(i-12:0/i-15:0/i-19:0/i-12:0) + Cytidine monophosphate
PG(i-12:0/i-15:0) + CDP-DG(i-19:0/i-13:0) => CL(i-12:0/i-15:0/i-19:0/i-13:0) + Cytidine monophosphate
PG(i-12:0/i-15:0) + CDP-DG(i-19:0/i-14:0) => CL(i-12:0/i-15:0/i-19:0/i-14:0) + Cytidine monophosphate
PG(i-12:0/i-15:0) + CDP-DG(i-19:0/i-15:0) => CL(i-12:0/i-15:0/i-19:0/i-15:0) + Cytidine monophosphate
PG(i-12:0/i-15:0) + CDP-DG(i-19:0/i-16:0) => CL(i-12:0/i-15:0/i-19:0/i-16:0) + Cytidine monophosphate
PG(i-12:0/i-15:0) + CDP-DG(i-19:0/i-17:0) => CL(i-12:0/i-15:0/i-19:0/i-17:0) + Cytidine monophosphate
PG(i-12:0/i-15:0) + CDP-DG(i-19:0/i-18:0) => CL(i-12:0/i-15:0/i-19:0/i-18:0) + Cytidine monophosphate
PG(i-12:0/i-15:0) + CDP-DG(i-19:0/i-19:0) => CL(i-12:0/i-15:0/i-19:0/i-19:0) + Cytidine monophosphate
PG(i-12:0/i-15:0) + CDP-DG(i-19:0/i-20:0) => CL(i-12:0/i-15:0/i-19:0/i-20:0) + Cytidine monophosphate
PG(i-12:0/i-15:0) + CDP-DG(i-19:0/i-21:0) => CL(i-12:0/i-15:0/i-19:0/i-21:0) + Cytidine monophosphate
PG(i-12:0/i-15:0) + CDP-DG(i-19:0/i-22:0) => CL(i-12:0/i-15:0/i-19:0/i-22:0) + Cytidine monophosphate
PG(i-12:0/i-15:0) + CDP-DG(i-19:0/i-24:0) => CL(i-12:0/i-15:0/i-19:0/i-24:0) + Cytidine monophosphate
PG(i-12:0/i-15:0) + CDP-DG(i-20:0/18:2(9Z,11Z)) => CL(i-12:0/i-15:0/i-20:0/18:2(9Z,11Z)) + Cytidine monophosphate
PG(i-12:0/i-15:0) + CDP-DG(i-20:0/a-13:0) => CL(i-12:0/i-15:0/i-20:0/a-13:0) + Cytidine monophosphate
PG(i-12:0/i-15:0) + CDP-DG(i-20:0/a-15:0) => CL(i-12:0/i-15:0/i-20:0/a-15:0) + Cytidine monophosphate
PG(i-12:0/i-15:0) + CDP-DG(i-20:0/a-17:0) => CL(i-12:0/i-15:0/i-20:0/a-17:0) + Cytidine monophosphate
PG(i-12:0/i-15:0) + CDP-DG(i-20:0/a-21:0) => CL(i-12:0/i-15:0/i-20:0/a-21:0) + Cytidine monophosphate
PG(i-12:0/i-15:0) + CDP-DG(i-20:0/a-25:0) => CL(i-12:0/i-15:0/i-20:0/a-25:0) + Cytidine monophosphate
PG(i-12:0/i-15:0) + CDP-DG(i-20:0/i-12:0) => CL(i-12:0/i-15:0/i-20:0/i-12:0) + Cytidine monophosphate
PG(i-12:0/i-15:0) + CDP-DG(i-20:0/i-13:0) => CL(i-12:0/i-15:0/i-20:0/i-13:0) + Cytidine monophosphate
PG(i-12:0/i-15:0) + CDP-DG(i-20:0/i-14:0) => CL(i-12:0/i-15:0/i-20:0/i-14:0) + Cytidine monophosphate
PG(i-12:0/i-15:0) + CDP-DG(i-20:0/i-15:0) => CL(i-12:0/i-15:0/i-20:0/i-15:0) + Cytidine monophosphate
PG(i-12:0/i-15:0) + CDP-DG(i-20:0/i-16:0) => CL(i-12:0/i-15:0/i-20:0/i-16:0) + Cytidine monophosphate
PG(i-12:0/i-15:0) + CDP-DG(i-20:0/i-17:0) => CL(i-12:0/i-15:0/i-20:0/i-17:0) + Cytidine monophosphate
PG(i-12:0/i-15:0) + CDP-DG(i-20:0/i-18:0) => CL(i-12:0/i-15:0/i-20:0/i-18:0) + Cytidine monophosphate
PG(i-12:0/i-15:0) + CDP-DG(i-20:0/i-19:0) => CL(i-12:0/i-15:0/i-20:0/i-19:0) + Cytidine monophosphate
PG(i-12:0/i-15:0) + CDP-DG(i-20:0/i-20:0) => CL(i-12:0/i-15:0/i-20:0/i-20:0) + Cytidine monophosphate
PG(i-12:0/i-15:0) + CDP-DG(i-20:0/i-21:0) => CL(i-12:0/i-15:0/i-20:0/i-21:0) + Cytidine monophosphate
PG(i-12:0/i-15:0) + CDP-DG(i-20:0/i-22:0) => CL(i-12:0/i-15:0/i-20:0/i-22:0) + Cytidine monophosphate
PG(i-12:0/i-15:0) + CDP-DG(i-20:0/i-24:0) => CL(i-12:0/i-15:0/i-20:0/i-24:0) + Cytidine monophosphate
PG(i-12:0/i-15:0) + CDP-DG(i-21:0/18:2(9Z,11Z)) => CL(i-12:0/i-15:0/i-21:0/18:2(9Z,11Z)) + Cytidine monophosphate
PG(i-12:0/i-15:0) + CDP-DG(i-21:0/a-13:0) => CL(i-12:0/i-15:0/i-21:0/a-13:0) + Cytidine monophosphate
PG(i-12:0/i-15:0) + CDP-DG(i-21:0/a-15:0) => CL(i-12:0/i-15:0/i-21:0/a-15:0) + Cytidine monophosphate
PG(i-12:0/i-15:0) + CDP-DG(i-21:0/a-17:0) => CL(i-12:0/i-15:0/i-21:0/a-17:0) + Cytidine monophosphate
PG(i-12:0/i-15:0) + CDP-DG(i-21:0/a-21:0) => CL(i-12:0/i-15:0/i-21:0/a-21:0) + Cytidine monophosphate
PG(i-12:0/i-15:0) + CDP-DG(i-21:0/a-25:0) => CL(i-12:0/i-15:0/i-21:0/a-25:0) + Cytidine monophosphate
PG(i-12:0/i-15:0) + CDP-DG(i-21:0/i-12:0) => CL(i-12:0/i-15:0/i-21:0/i-12:0) + Cytidine monophosphate
PG(i-12:0/i-15:0) + CDP-DG(i-21:0/i-13:0) => CL(i-12:0/i-15:0/i-21:0/i-13:0) + Cytidine monophosphate
PG(i-12:0/i-15:0) + CDP-DG(i-21:0/i-14:0) => CL(i-12:0/i-15:0/i-21:0/i-14:0) + Cytidine monophosphate
PG(i-12:0/i-15:0) + CDP-DG(i-21:0/i-15:0) => CL(i-12:0/i-15:0/i-21:0/i-15:0) + Cytidine monophosphate
PG(i-12:0/i-15:0) + CDP-DG(i-21:0/i-16:0) => CL(i-12:0/i-15:0/i-21:0/i-16:0) + Cytidine monophosphate
PG(i-12:0/i-15:0) + CDP-DG(i-21:0/i-17:0) => CL(i-12:0/i-15:0/i-21:0/i-17:0) + Cytidine monophosphate
PG(i-12:0/i-15:0) + CDP-DG(i-21:0/i-18:0) => CL(i-12:0/i-15:0/i-21:0/i-18:0) + Cytidine monophosphate
PG(i-12:0/i-15:0) + CDP-DG(i-21:0/i-19:0) => CL(i-12:0/i-15:0/i-21:0/i-19:0) + Cytidine monophosphate
PG(i-12:0/i-15:0) + CDP-DG(i-21:0/i-20:0) => CL(i-12:0/i-15:0/i-21:0/i-20:0) + Cytidine monophosphate
PG(i-12:0/i-15:0) + CDP-DG(i-21:0/i-21:0) => CL(i-12:0/i-15:0/i-21:0/i-21:0) + Cytidine monophosphate
PG(i-12:0/i-15:0) + CDP-DG(i-21:0/i-22:0) => CL(i-12:0/i-15:0/i-21:0/i-22:0) + Cytidine monophosphate
PG(i-12:0/i-15:0) + CDP-DG(i-21:0/i-24:0) => CL(i-12:0/i-15:0/i-21:0/i-24:0) + Cytidine monophosphate
PG(i-12:0/i-15:0) + CDP-DG(i-22:0/18:2(9Z,11Z)) => CL(i-12:0/i-15:0/i-22:0/18:2(9Z,11Z)) + Cytidine monophosphate
PG(i-12:0/i-15:0) + CDP-DG(i-22:0/a-13:0) => CL(i-12:0/i-15:0/i-22:0/a-13:0) + Cytidine monophosphate
PG(i-12:0/i-15:0) + CDP-DG(i-22:0/a-15:0) => CL(i-12:0/i-15:0/i-22:0/a-15:0) + Cytidine monophosphate
PG(i-12:0/i-15:0) + CDP-DG(i-22:0/a-17:0) => CL(i-12:0/i-15:0/i-22:0/a-17:0) + Cytidine monophosphate
PG(i-12:0/i-15:0) + CDP-DG(i-22:0/a-21:0) => CL(i-12:0/i-15:0/i-22:0/a-21:0) + Cytidine monophosphate
PG(i-12:0/i-15:0) + CDP-DG(i-22:0/a-25:0) => CL(i-12:0/i-15:0/i-22:0/a-25:0) + Cytidine monophosphate
PG(i-12:0/i-15:0) + CDP-DG(i-22:0/i-12:0) => CL(i-12:0/i-15:0/i-22:0/i-12:0) + Cytidine monophosphate
PG(i-12:0/i-15:0) + CDP-DG(i-22:0/i-13:0) => CL(i-12:0/i-15:0/i-22:0/i-13:0) + Cytidine monophosphate
PG(i-12:0/i-15:0) + CDP-DG(i-22:0/i-14:0) => CL(i-12:0/i-15:0/i-22:0/i-14:0) + Cytidine monophosphate
PG(i-12:0/i-15:0) + CDP-DG(i-22:0/i-15:0) => CL(i-12:0/i-15:0/i-22:0/i-15:0) + Cytidine monophosphate
PG(i-12:0/i-15:0) + CDP-DG(i-22:0/i-16:0) => CL(i-12:0/i-15:0/i-22:0/i-16:0) + Cytidine monophosphate
PG(i-12:0/i-15:0) + CDP-DG(i-22:0/i-17:0) => CL(i-12:0/i-15:0/i-22:0/i-17:0) + Cytidine monophosphate
PG(i-12:0/i-15:0) + CDP-DG(i-22:0/i-18:0) => CL(i-12:0/i-15:0/i-22:0/i-18:0) + Cytidine monophosphate
PG(i-12:0/i-15:0) + CDP-DG(i-22:0/i-19:0) => CL(i-12:0/i-15:0/i-22:0/i-19:0) + Cytidine monophosphate
PG(i-12:0/i-15:0) + CDP-DG(i-22:0/i-20:0) => CL(i-12:0/i-15:0/i-22:0/i-20:0) + Cytidine monophosphate
PG(i-12:0/i-15:0) + CDP-DG(i-22:0/i-21:0) => CL(i-12:0/i-15:0/i-22:0/i-21:0) + Cytidine monophosphate
PG(i-12:0/i-15:0) + CDP-DG(i-22:0/i-22:0) => CL(i-12:0/i-15:0/i-22:0/i-22:0) + Cytidine monophosphate
PG(i-12:0/i-15:0) + CDP-DG(i-22:0/i-24:0) => CL(i-12:0/i-15:0/i-22:0/i-24:0) + Cytidine monophosphate
PG(i-12:0/i-15:0) + CDP-DG(i-24:0/18:2(9Z,11Z)) => CL(i-12:0/i-15:0/i-24:0/18:2(9Z,11Z)) + Cytidine monophosphate
PG(i-12:0/i-15:0) + CDP-DG(i-24:0/a-13:0) => CL(i-12:0/i-15:0/i-24:0/a-13:0) + Cytidine monophosphate
PG(i-12:0/i-15:0) + CDP-DG(i-24:0/a-15:0) => CL(i-12:0/i-15:0/i-24:0/a-15:0) + Cytidine monophosphate
PG(i-12:0/i-15:0) + CDP-DG(i-24:0/a-17:0) => CL(i-12:0/i-15:0/i-24:0/a-17:0) + Cytidine monophosphate
PG(i-12:0/i-15:0) + CDP-DG(i-24:0/a-21:0) => CL(i-12:0/i-15:0/i-24:0/a-21:0) + Cytidine monophosphate
PG(i-12:0/i-15:0) + CDP-DG(i-24:0/a-25:0) => CL(i-12:0/i-15:0/i-24:0/a-25:0) + Cytidine monophosphate
PG(i-12:0/i-15:0) + CDP-DG(i-24:0/i-12:0) => CL(i-12:0/i-15:0/i-24:0/i-12:0) + Cytidine monophosphate
PG(i-12:0/i-15:0) + CDP-DG(i-24:0/i-13:0) => CL(i-12:0/i-15:0/i-24:0/i-13:0) + Cytidine monophosphate
PG(i-12:0/i-15:0) + CDP-DG(i-24:0/i-14:0) => CL(i-12:0/i-15:0/i-24:0/i-14:0) + Cytidine monophosphate
PG(i-12:0/i-15:0) + CDP-DG(i-24:0/i-15:0) => CL(i-12:0/i-15:0/i-24:0/i-15:0) + Cytidine monophosphate
PG(i-12:0/i-15:0) + CDP-DG(i-24:0/i-16:0) => CL(i-12:0/i-15:0/i-24:0/i-16:0) + Cytidine monophosphate
PG(i-12:0/i-15:0) + CDP-DG(i-24:0/i-17:0) => CL(i-12:0/i-15:0/i-24:0/i-17:0) + Cytidine monophosphate
PG(i-12:0/i-15:0) + CDP-DG(i-24:0/i-18:0) => CL(i-12:0/i-15:0/i-24:0/i-18:0) + Cytidine monophosphate
PG(i-12:0/i-15:0) + CDP-DG(i-24:0/i-19:0) => CL(i-12:0/i-15:0/i-24:0/i-19:0) + Cytidine monophosphate
PG(i-12:0/i-15:0) + CDP-DG(i-24:0/i-20:0) => CL(i-12:0/i-15:0/i-24:0/i-20:0) + Cytidine monophosphate